GCF_020709455.1 (pascalaldo/bigg_models_data): Transport, Outer Membrane Porin
Organism: an organism or community that the file does not name
26 reactions and 2 genes.
The model file names no subsystems; reactions are grouped by the subsystem or pathway that their identifiers have in BiGG, VMH, KEGG or MetaCyc, so a group may be only a fragment of its pathway.

1. CO2 transport via diffusion (extracellular to periplasm)
   CO2 [extracellular space] <-> CO2 [periplasm]
   Genes: none (spontaneous)

2. Iron (II) transport via diffusion (extracellular to periplasm)
   Fe2+ [extracellular space] <-> Fe2+ [periplasm]
   Genes: CLOINNGCF_020709455_06605

3. Hydrogen peroxide transport via diffusion (external)
   Hydrogen peroxide [extracellular space] <-> Hydrogen peroxide [periplasm]
   Genes: none (spontaneous)

4. H2O transport via diffusion (extracellular to periplasm)
   H2O [extracellular space] <-> H2O [periplasm]
   Genes: none (spontaneous)

5. Magnesium (Mg+2) transport via diffusion (extracellular to periplasm)
   Magnesium [extracellular space] <-> Magnesium [periplasm]
   Genes: CLOINNGCF_020709455_07750

6. Ammonia transport via diffusion (extracellular to periplasm)
   Ammonium [extracellular space] <-> Ammonium [periplasm]
   Genes: none (spontaneous)

7. Oxygen transport via diffusion (extracellular to periplasm)
   O2 [extracellular space] <-> O2 [periplasm]
   Genes: none (spontaneous)

Boundary reactions, extracellular space, both ways: Adenine; 2-Aminoethylphosphonate; N-Acetyl-D-glucosamine(anhydrous)N-Acetylmuramic acid; Cadmium; D-Fructose; D Galactosamine C6H13NO5; Beta D-Galactose; Hydrogen; Hypoxanthine; L-alanine-L-glutamate; L-Malate; 2(alpha-D-Mannosyl)-D-glycerate; D-Mannitol; L-Prolinylglycine; Putrescine; Selenate; Trehalose; Urea; Zinc.